AGORA2 Escherichia coli P0299917 4: genome-scale metabolic model of Escherichia coli P0299917 4 (version 2.01)
AGORA2 reconstructs the metabolism of human-associated microbes: drafts from KBase/ModelSEED refined with the DEMETER pipeline (Heinken et al. 2023, PMID 36658342).

The model has 3189 reactions, 2601 metabolites and 920 genes. Metabolites by compartment: cytosol 1493, extracellular space 554, periplasm 554.

Subsystems (reactions, genes):
- Transport, periplasmatic: 1145, 0
- Exchange/demand reaction: 576, 105
- Glycerophospholipid metabolism: 190, 28
- Drug metabolism: 184, 4
- Fatty acid synthesis: 127, 10
- Nucleotide interconversion: 77, 48
- Reactions with no subsystem: 38, 12
- Cell wall biosynthesis: 36, 22
- Arginine and proline metabolism: 35, 29
- Glycolysis/gluconeogenesis: 33, 42
- Lipopolysaccharide biosynthesis: 30, 21
- Valine, leucine, and isoleucine metabolism: 29, 29
- Ubiquinone and other terpenoid-quinone biosynthesis: 28, 18
- Pentose phosphate pathway: 28, 26
- Phenylalanine metabolism: 27, 28
- Citric acid cycle: 25, 35
- Pyruvate metabolism: 24, 37
- Folate metabolism: 24, 19
- Pyrimidine synthesis: 23, 17
- Glycine, serine, alanine, and threonine metabolism: 21, 27
- Methionine and cysteine metabolism: 20, 22
- Vitamin B12 metabolism: 20, 11
- Starch and sucrose metabolism: 20, 15
- Peptide metabolism: 18, 8
- NAD metabolism: 18, 16
- Fructose and mannose metabolism: 18, 16
- Biotin metabolism: 17, 9
- Glyoxylate and dicarboxylate metabolism: 17, 27
- Pentose and glucuronate interconversions: 16, 15
- Terpenoid backbone biosynthesis: 16, 9
- Lysine metabolism: 15, 12
- Purine catabolism: 15, 17
- Vitamin B6 metabolism: 14, 13
- Thiamine metabolism: 14, 14
- Vitamin B2 metabolism: 14, 13
- Aminosugar metabolism: 13, 14
- Purine synthesis: 13, 12
- CoA synthesis: 12, 11
- Histidine metabolism: 12, 9
- Pyrimidine catabolism: 12, 7
- Propanoate metabolism: 11, 14
- Glutamate metabolism: 11, 21
- Tryptophan metabolism: 11, 12
- Galactose metabolism: 11, 12
- Fatty acid oxidation: 10, 7
- Alanine and aspartate metabolism: 10, 13
- Butanoate metabolism: 9, 8
- Heme synthesis: 9, 8
- Glutathione metabolism: 8, 13
- Sulfur metabolism: 8, 10
- Tyrosine metabolism: 7, 9
- Urea cycle: 7, 10
- Ascorbate and aldarate metabolism: 6, 4
- Nitrogen metabolism: 6, 3
- Unassigned: 5, 3
- Nucleotide salvage pathway: 4, 4
- Others: 4, 4
- Cholesterol metabolism: 4, 3
- Bile acid metabolism: 3, 0
- Tetrahydrobiopterin metabolism: 3, 2
- Plant polysaccharide degradation: 3, 1
- Inositol phosphate metabolism: 3, 1
- ROS detoxification: 3, 7
- Aminobenzoate degradation: 2, 2
- Beta-alanine metabolism: 2, 2
- Biosynthesis of siderophore group nonribosomal peptides: 2, 2
- Nucleotide sugar metabolism: 2, 3
- tRNA Charging: 2, 2
- Carbon fixation pathways in prokaryotes: 1, 2
- Benzoate degradation: 1, 0
- Transport, extracellular: 1, 0
- Heparan sulfate degradation: 1, 1
- Miscellaneous: 1, 2
- Squalene and cholesterol synthesis: 1, 1
- Oxidative phosphorylation: 1, 1
- Selenoamino acid metabolism: 1, 1
- Naphthalene degradation: 1, 1